One subsystem of Escherichia coli UTI89 UPEC (Bhagyasri20/ScRNA_seq), a genome-scale metabolic model of Escherichia coli UTI89: 4 reactions and 5 genes.
The model file names no subsystems; reactions are grouped by the subsystem or pathway that their identifiers have in BiGG, VMH, KEGG or MetaCyc, so a group may be only a fragment of its pathway.

1. Raffinose galactohydrolase, EC 3.2.1, 3.2.1.22
   H2O + Raffinose => D-Galactose + Sucrose  (cytosol)
   Genes: 364106.8.peg.4594

2. Galactokinase
   ATP-energy + D-Galactose => ADP + D-galactopyranose 1-phosphate + H+  (cytosol)
   Genes: 364106.8.peg.842

3. Galactose-1-Phosphate Uridylyltransferase, EC 2.7.7.10, 2.7.7.64
   D-galactopyranose 1-phosphate + H+ + UTP <=> Diphosphate + UDP-D-galactose(2-)  (cytosol)
   Genes: 364106.8.peg.843

4. UTP-Glucose-1-Phosphate Uridylyltransferase
   D-Glucose 1-phosphate + H+ + UTP <=> Diphosphate + UDPglucose  (cytosol)
   Genes: 364106.8.peg.1483 or 364106.8.peg.2342

Subsystem: Galactose metabolism